# Cardiolipin Biosynthesis CL(14:0/22:5(7Z,10Z,13Z,16Z,19Z)/22:5(4Z,7Z,10Z,13Z,16Z)/18:1(9Z)) (SMP0661812)

Organism: Rattus norvegicus
Category: Metabolite Pathway / Metabolic

## Summary
Cardiolipin (CL) is an important component of the inner mitochondrial membrane where it constitutes about 20% of the total lipid composition. It is essential for the optimal function of numerous enzymes that are involved in mitochondrial energy metabolism (Wikipedia). Cardiolipin biosynthesis occurs mainly in the mitochondria, but there also exists an alternative synthesis route for CDP-diacylglycerol that takes place in the endoplasmic reticulum. This second route may supplement this pathway. All membrane-localized enzymes are coloured dark green in the image. First, dihydroxyacetone phosphate (or glycerone phosphate) from glycolysis is used by the cytosolic enzyme glycerol-3-phosphate dehydrogenase [NAD(+)] to synthesize sn-glycerol 3-phosphate. Second, the mitochondrial outer membrane enzyme glycerol-3-phosphate acyltransferase esterifies an acyl-group to the sn-1 position of sn-glycerol 3-phosphate to form 1-acyl-sn-glycerol 3-phosphate (lysophosphatidic acid or LPA). Third, the enzyme 1-acyl-sn-glycerol-3-phosphate acyltransferase converts LPA into phosphatidic acid (PA or 1,2-diacyl-sn-glycerol 3-phosphate) by esterifying an acyl-group to the sn-2 position of the glycerol backbone. PA is then transferred to the inner mitochondrial membrane to continue cardiolipin synthesis. Fourth, magnesium-dependent phosphatidate cytidylyltransferase catalyzes the conversion of PA into CDP-diacylglycerol. Fifth, CDP-diacylglycerol--glycerol-3-phosphate 3-phosphatidyltransferase synthesizes phosphatidylglycerophosphate (PGP). Sixth, phosphatidylglycerophosphatase and protein-tyrosine phosphatase dephosphorylates PGP to form phosphatidylglycerol (PG). Last, cardiolipin synthase catalyzes the synthesis of cardiolipin by transferring a phosphatidyl group from a second CDP-diacylglycerol to PG. It requires a divalent metal cation cofactor.

## References
PMID 15057822, PMID 22673903, PMID 15489334, PMID 15632090